Gut microbiome atlas model msp_0026: Valine, leucine and isoleucine biosynthesis
Organism: Paraprevotella clara (metagenomic species pangenome msp_0026)
13 reactions.
The model file names no subsystems; reactions are grouped by the subsystem or pathway that their identifiers have in BiGG, VMH, KEGG or MetaCyc, so a group may be only a fragment of its pathway.

1. rxn00735, EC 1.1.1.85
   NADH + CO2 + 2-Oxobutyrate <-> NAD + D-erythro-3-Methylmalate  (cytosol)

2. rxn02751
   H2O + Citraconate <-> D-erythro-3-Methylmalate  (cytosol)

3. 3-Carboxy-3-hydroxy-4-methylpentanoate 3-methyl-2-oxobutanoate-lyase (rxn00902), EC 2.3.3.13, 4.1.3.12
   H2O + Acetyl-CoA + 3-Methyl-2-oxobutanoate -> CoA + H+ + 2-Isopropylmalate  (cytosol)

4. 2-Isopropylmalate hydro-lyase (rxn02789), EC 4.2.1.33
   2-Isopropylmalate <-> H2O + 2-Isopropylmaleate  (cytosol)

5. 3-Isopropylmalate hydro-lyase (rxn02811), EC 4.2.1.33
   3-Isopropylmalate <-> H2O + 2-Isopropylmaleate  (cytosol)

6. 3-Isopropylmalate:NAD+ oxidoreductase (rxn03062), EC 1.1.1.85
   NAD + 3-Isopropylmalate <-> NADH + H+ + 2-isopropyl-3-oxosuccinate  (cytosol)

7. (R)-2,3-Dihydroxy-3-methylbutanoate:NADP+ oxidoreductase (rxn03068), EC 1.1.1.86
   NADPH + H+ + 2-Oxo-3-hydroxyisovalerate -> NADP + 2,3-Dihydroxy-isovalerate  (cytosol)

8. rxn05109, EC 2.3.3.-, 2.3.1.182
   H2O + Pyruvate + Acetyl-CoA -> CoA + H+ + D-Citramalate  (cytosol)

9. (R)-2-Methylmalate hydro-lyase (rxn02749), EC 4.2.1.35
   D-Citramalate <-> H2O + Citraconate  (cytosol)

10. 2-aceto-2-hydroxybutanoate synthase (rxn08043), EC 4.1.3.18
   Pyruvate + H+ + 2-Oxobutyrate -> CO2 + 2-Aceto-2-hydroxybutanoate  (cytosol)

11. (S)-2-Aceto-2-hydroxybutanoate:NADP+ oxidoreductase (isomerizing) (rxn03436), EC 1.1.1.86, 5.4.99.3
   2-Aceto-2-hydroxybutanoate <-> (R)-3-Hydroxy-3-methyl-2-oxopentanoate  (cytosol)

12. (R)-2,3-Dihydroxy-3-methylpentanoate:NADP+ oxidoreductase (rxn03435), EC 1.1.1.86
   NADPH + H+ + (R)-3-Hydroxy-3-methyl-2-oxopentanoate -> NADP + 2,3-Dihydroxy-3-methylvalerate  (cytosol)

13. (R)-2,3-Dihydroxy-3-methylpentanoate hydro-lyase (rxn03437), EC 4.2.1.9
   2,3-Dihydroxy-3-methylvalerate -> H2O + 3MOP  (cytosol)